Supplementary_file_1_iZM516 (AaroncrowAries/etiZM564): Riboflavin metabolism
Organism: Zymomonas mobilis subsp. mobilis ZM4 = ATCC 31821
10 reactions and 9 genes.
The model file names no subsystems; reactions are grouped by the subsystem or pathway that their identifiers have in BiGG, VMH, KEGG or MetaCyc, so a group may be only a fragment of its pathway.

reaction | equation | compartment | EC | gene rule | PMID
rxn00300: GTP 7 8 8 9 dihydrolase diphosphate forming | 3 H2O + GTP -> PPi + Formate + 3 H+ + 2,5-Diamino-6-(5'-phosphoribosylamino)-4-pyrimidineone | cytosol | 3.5.4.25 | ribA [ZMO1_ZMO1698] or ribB [ZMO1_ZMO0474] | -
rxn02475: 2 5 Diamino 6 hydroxy 4 5 phosphoribosylamino pyrimidine 2 aminohydrolase | H2O + H+ + 2,5-Diamino-6-(5'-phosphoribosylamino)-4-pyrimidineone -> NH3 + 5-Amino-6--5-phosphoribosylaminouracil | cytosol | 3.5.4.26 | ribD [ZMO1_ZMO0476] or ZMO1_ZMO0939 | -
rxn02474: 5-amino-6-(5-phosphoribitylamino)uracil:NADP+ 1'-oxidoreductase | NADP + 5-Amino-6--5-phosphoribitylaminouracil <-> NADPH + H+ + 5-Amino-6--5-phosphoribosylaminouracil | cytosol | 1.1.1.193 | ribD [ZMO1_ZMO0476] | -
rxn05039: pyrimidine phosphatase | H2O + 5-Amino-6--5-phosphoribitylaminouracil -> Phosphate + 4--1-D-Ribitylamino-5-aminouracil | cytosol | 3.1.3.104 | - | -
rxn03080: 5 amino 6 D ribitylaminouracil butanedionetransferase | 4--1-D-Ribitylamino-5-aminouracil + 3-4-dihydroxy-2-butanone4-phosphate <-> 2 H2O + Phosphate + H+ + 6-7-Dimethyl-8--1-D-ribityllumazine | cytosol | 2.5.1.78 | ribH [ZMO1_ZMO0473] | -
rxn00048: 6 7 Dimethyl 8 1 D ribityllumazine 6 7 dimethyl 8 1 D ribityllumazine 2 3 butanediyltransferase | H+ + 2 6-7-Dimethyl-8--1-D-ribityllumazine -> Riboflavin + 4--1-D-Ribitylamino-5-aminouracil | cytosol | 2.5.1.9 | ribC [ZMO1_ZMO0475] | -
rxn00392: ATP:riboflavin 5'-phosphotransferase | ATP + Riboflavin -> ADP + FMN | cytosol | 2.7.1.26 | ribF [ZMO1_ZMO0322] and ribF [ZMO1_ZMO0322] | -
rxn00122: ATP:FMN adenylyltransferase | ATP + FMN -> PPi + FAD | cytosol | 2.7.7.2 | ribF [ZMO1_ZMO0322] and ribF [ZMO1_ZMO0322] | -
rxn05040: D ribulose 5 phosphate formate lyase L 3 4 dihydroxybutan 2 one 4 phosphate forming | D-Ribulose5-phosphate -> Formate + H+ + 3-4-dihydroxy-2-butanone4-phosphate | cytosol | 4.1.99.12 | ribB [ZMO1_ZMO0474] or ribA [ZMO1_ZMO1698] | -
rxn08459: FAD reductase | NADPH + FAD + H+ -> NADP + FADH2 | cytosol | 1.5.1.30, 1.5.1.45 | cysI [ZMO1_ZMO0008] and cysJ [ZMO1_ZMO0009] | -

Genes: ribC, ribF, ribA, ribB, ribD, ZMO1_ZMO0939, ribH, cysI, cysJ